553207.3 (emmamglass/ProbioticsAndWomensHealth): Lysine biosynthesis
Organism: Corynebacterium matruchotii ATCC 14266
10 reactions and 17 genes.
The model file names no subsystems; reactions are grouped by the subsystem or pathway that their identifiers have in BiGG, VMH, KEGG or MetaCyc, so a group may be only a fragment of its pathway.
Gene identifiers with a prefix, such as cmv:CMUST_06030, appear to be sequence matches in KEGG and can belong to other species.

1. N-Succinyl-LL-2,6-diaminoheptanedioate amidohydrolase, EC 3.5.1.18
   N-Succinyl-L-2,6-diaminopimelate + H2O ⇌ LL-2,6-Diaminopimelate + Succinate  (cytosol)
   Genes: cmv:CMUST_06030 or acia:SE86_04935 or sgg:SGGBAA2069_c18030

2. DAPE, EC 5.1.1.7
   LL-2,6-Diaminopimelate ⇌ meso-2,6-Diaminopimelate  (cytosol)
   Genes: cus:CulFRC11_1326

3. DAP-decarboxylase, EC 4.1.1.20
   meso-2,6-Diaminopimelate + H+ → L-Lysine + CO2  (cytosol)
   Genes: cmv:CMUST_06320 or caer:CSV91_01285

4. Udp-N-Acetylmuramoyl-L-Alanyl-D-Glutamate:(L)-Meso-2,6-Diaminoheptanedioate Gamma-Ligase (Adp-Forming), EC 6.3.2.13
   ATP + meso-2,6-Diaminopimelate + UDP-N-acetylmuramoyl-L-alanyl-D-glutamate → UDP-N-acetylmuramoyl-L-alanyl-D-gamma-glutamyl-meso-2-6-diaminopimelate + ADP + Phosphate + H+  (cytosol)
   Genes: cmv:CMUST_10845

5. UDP-N-acetylmuramoyl-L-alanyl-D-glutamyl-meso-2,6-diaminopimeloyl-D-alanyl-D-alanine synthetase, EC 6.3.2.10, 6.3.2.15
   UDP-N-acetylmuramoyl-L-alanyl-D-gamma-glutamyl-meso-2-6-diaminopimelate + ATP + Ala-Ala ⇌ ADP + Phosphate + H+ + UDP-N-acetylmuramoyl-L-alanyl-D-glutamyl-6-carboxy-L-lysyl-D-alanyl- D-alanine  (cytosol)
   Genes: cmv:CMUST_10840 or halk:CUU95_12670 or slac:SKTS_14590 or hmo:HM1_1592

6. N-Succinyl-L-2,6-Diaminoheptanedioate:2-Oxoglutarate Amino-Transferase, EC 2.6.1.17
   2-Oxoglutarate + N-Succinyl-L-2,6-diaminopimelate ⇌ N-Succinyl-L-2-amino-6-oxopimelate + L-Glutamate  (cytosol)
   Genes: crd:CRES_0728 or chn:A605_06860

7. 2-Aminoadipic Aminotransferase, EC 2.6.1.39
   L-2-Aminoadipate + 2-Oxoglutarate ⇌ L-Glutamate + 2-Oxoadipate  (cytosol)
   Genes: svu:B1H20_11465

8. Succinyl-Coa:2,3,4,5-Tetrahydropyridine-2,6-Dicarboxylate N-Succinyltransferase, EC 2.3.1.117
   H2O + Succinyl-CoA + tetrahydrodipicolinate ⇌ N-Succinyl-L-2-amino-6-oxopimelate + CoA  (cytosol)
   Genes: cmv:CMUST_06000 or cmv:CMUST_06025

9. (S)-2,3,4,5-tetrahydropyridine-2,6-dicarboxylate:NAD(P)+ oxidoreductase, EC 1.3.1.26
   tetrahydrodipicolinate + NAD ⇌ Dihydrodipicolinate + NADH + H+  (cytosol)
   Genes: cmv:CMUST_09240

10. (S)-2,3,4,5-tetrahydropyridine-2,6-dicarboxylate:NAD(P)+ oxidoreductase, EC 1.3.1.26
   NADP + tetrahydrodipicolinate ⇌ NADPH + H+ + Dihydrodipicolinate  (cytosol)
   Genes: cmv:CMUST_09240

Genes: cmv:CMUST_06030, acia:SE86_04935, sgg:SGGBAA2069_c18030, crd:CRES_0728, chn:A605_06860, cmv:CMUST_09240, cmv:CMUST_06320, caer:CSV91_01285, cmv:CMUST_10840, halk:CUU95_12670, slac:SKTS_14590, hmo:HM1_1592, cmv:CMUST_06000, cmv:CMUST_06025, svu:B1H20_11465, cmv:CMUST_10845, cus:CulFRC11_1326